# Degradation of aromatic compounds - Streptomyces hygroscopicus subsp. jinggangensis TL01
KEGG pathway sho01220
Organism: Streptomyces hygroscopicus subsp. jinggangensis TL01 (Prokaryotes > Bacteria > Actinomycetota > Streptomyces)
Genes are placed on KEGG's reference pathway by orthology. The organism may not use every step.
Class: Pathway map

Microorganisms are known to be capable of degrading diverse chemical substances including man-made chemicals in the environment that are mostly aromatic compounds. This diagram illustrates combination patterns of reaction modules for biodegradation of aromatic compounds, consisting of three main types of ring dihydroxylation modules, followed by meta- or ortho-cleavage modules, together with an optional preprocessing module for converting methyl group to carboxyl group on the aromatic ring.

[Xylene degradation, xylene => methylbenzoate (module M00537, partly present)]
Step 1: p-Xylene => 4-Methylbenzyl alcohol. Reaction R05288. No gene is listed for this step.
Step 2: 4-Methylbenzyl alcohol => p-Tolualdehyde. 4-Methylbenzyl alcohol + NAD+ <=> p-Tolualdehyde + NADH + H+ (R05282, EC 1.1.1.90). Catalysed by aryl-alcohol dehydrogenase: SHJGH_8458.
Step 3: p-Tolualdehyde => Toluate. p-Tolualdehyde + NADP+ + H2O <=> Toluate + NADPH + H+ (R05289, EC 1.2.1.28). Catalysed by benzaldehyde dehydrogenase (NAD): SHJGH_2118.
Step 4: New starting compound: o-Xylene => 2-Methylbenzyl alcohol. Reaction R05442. No gene is listed for this step.
Step 5: 2-Methylbenzyl alcohol => 2-Methylbenzaldehyde. 2-Methylbenzyl alcohol + NAD+ <=> 2-Methylbenzaldehyde + NADH + H+ (R05348, EC 1.1.1.90). Catalysed by aryl-alcohol dehydrogenase: SHJGH_8458.
Step 6: 2-Methylbenzaldehyde => o-Toluate. 2-Methylbenzaldehyde + NADP+ + H2O <=> o-Toluate + NADPH + H+ (R05663, EC 1.2.1.28). Catalysed by benzaldehyde dehydrogenase (NAD): SHJGH_2118.
Step 7: New starting compound: m-Xylene => 3-Methylbenzyl alcohol. Reaction R05443. No gene is listed for this step.
Step 8: 3-Methylbenzyl alcohol => 3-Methylbenzaldehyde. 3-Methylbenzyl alcohol + NAD+ <=> 3-Methylbenzaldehyde + NADH + H+ (R05347, EC 1.1.1.90). Catalysed by aryl-alcohol dehydrogenase: SHJGH_8458.
Step 9: 3-Methylbenzaldehyde => m-Methylbenzoate. 3-Methylbenzaldehyde + NADP+ + H2O <=> m-Methylbenzoate + NADPH + H+ (R05664, EC 1.2.1.28). Catalysed by benzaldehyde dehydrogenase (NAD): SHJGH_2118.

[Toluene degradation, toluene => benzoate (module M00538, partly present)]
Step 1: Toluene => Benzyl alcohol. Reaction R02550. No gene is listed for this step.
Step 2: Benzyl alcohol => Benzaldehyde. Benzyl alcohol + NAD+ <=> Benzaldehyde + NADH + H+ (R01763, EC 1.1.1.90). Catalysed by aryl-alcohol dehydrogenase: SHJGH_8458.
Step 3: Benzaldehyde => Benzoate. Benzaldehyde + NAD+ + H2O <=> Benzoate + NADH + H+ (R01419, EC 1.2.1.28). Catalysed by benzaldehyde dehydrogenase (NAD): SHJGH_2118.

[Further reactions]
2-Hydroxymuconate <=> gamma-Oxalocrotonate (R03966, EC 5.3.2.6). Catalysed by 4-oxalocrotonate tautomerase: SHJGH_4450.
Acetaldehyde => Acetyl-CoA. Acetaldehyde + CoA + NAD+ <=> Acetyl-CoA + NADH + H+ (R00228, EC 1.2.1.10). Catalysed by acetaldehyde dehydrogenase / alcohol dehydrogenase: SHJGH_1319.
2-Hydroxy-5-methyl-cis,cis-muconate <=> 2-Oxo-5-methyl-cis-muconate (R05389, EC 5.3.2.6). Catalysed by 4-oxalocrotonate tautomerase: SHJGH_4450.
trans-Cinnamate => cis-3-(3-Carboxyethenyl)-3,5-cyclohexadiene-1,2-diol. trans-Cinnamate + Oxygen + NADH + H+ <=> cis-3-(3-Carboxyethenyl)-3,5-cyclohexadiene-1,2-diol + NAD+ (R06783, EC 1.14.12.19). Catalysed by 3-phenylpropionate/trans-cinnamate dioxygenase ferredoxin reductase component: SHJGH_1552, SHJGH_1587, SHJGH_3354, SHJGH_3710, SHJGH_8571; 3-phenylpropionate/trans-cinnamate dioxygenase ferredoxin component: SHJGH_2589, SHJGH_3136.
trans-3-Hydroxycinnamate => trans-2,3-Dihydroxycinnamate. trans-3-Hydroxycinnamate + Oxygen + NADH + H+ <=> trans-2,3-Dihydroxycinnamate + H2O + NAD+ (R06787, EC 1.14.13.127). Catalysed by 3-(3-hydroxy-phenyl)propionate hydroxylase: SHJGH_1074.
3,4-Dihydroxyphenylacetate => 2-Hydroxy-5-carboxymethylmuconate semialdehyde. 3,4-Dihydroxyphenylacetate + Oxygen <=> 2-Hydroxy-5-carboxymethylmuconate semialdehyde (R03303, EC 1.13.11.15). Catalysed by 3,4-dihydroxyphenylacetate 2,3-dioxygenase: SHJGH_1549.
5-Carboxymethyl-2-hydroxymuconate <=> 5-Carboxy-2-oxohept-3-enedioate (R04379, EC 5.3.3.10). Catalysed by 5-carboxymethyl-2-hydroxymuconate isomerase: SHJGH_3480.
2-Oxo-2,3-dihydrofuran-5-acetate => 3-Oxoadipate. 2-Oxo-2,3-dihydrofuran-5-acetate + H2O <=> 3-Oxoadipate (R02991, EC 3.1.1.24). Catalysed by 3-oxoadipate enol-lactonase / 4-carboxymuconolactone decarboxylase: SHJGH_7146, SHJGH_7365.
3,4-Dihydroxybenzoate => 3-Carboxy-cis,cis-muconate. 3,4-Dihydroxybenzoate + Oxygen <=> 3-Carboxy-cis,cis-muconate (R01631, EC 1.13.11.3). Catalysed by protocatechuate 3,4-dioxygenase, alpha subunit: SHJGH_7367; protocatechuate 3,4-dioxygenase, beta subunit: SHJGH_7368.
3-Carboxy-cis,cis-muconate => 2-Carboxy-2,5-dihydro-5-oxofuran-2-acetate. 2-Carboxy-2,5-dihydro-5-oxofuran-2-acetate <=> 3-Carboxy-cis,cis-muconate (R03307, EC 5.5.1.2). Catalysed by 3-carboxy-cis,cis-muconate cycloisomerase: SHJGH_7366.
2-Carboxy-2,5-dihydro-5-oxofuran-2-acetate => 2-Oxo-2,3-dihydrofuran-5-acetate. 2-Carboxy-2,5-dihydro-5-oxofuran-2-acetate <=> 2-Oxo-2,3-dihydrofuran-5-acetate + CO2 (R03470, EC 4.1.1.44). Catalysed by 4-carboxymuconolactone decarboxylase: SHJGH_0930, SHJGH_8234; 3-oxoadipate enol-lactonase / 4-carboxymuconolactone decarboxylase: SHJGH_7146, SHJGH_7365.
4-Hydroxybenzoate => 3,4-Dihydroxybenzoate. 4-Hydroxybenzoate + Oxygen + NADPH + H+ <=> 3,4-Dihydroxybenzoate + NADP+ + H2O (R01298, EC 1.14.13.2). Catalysed by p-hydroxybenzoate 3-monooxygenase: SHJGH_2493, SHJGH_4319.
3-Hydroxybenzaldehyde => 3-Hydroxybenzoate. 3-Hydroxybenzaldehyde + NAD+ + H2O <=> 3-Hydroxybenzoate + NADH + H+ (R07667, EC 1.2.1.28). Catalysed by benzaldehyde dehydrogenase (NAD): SHJGH_2118.
Phenol => 4-Hydroxybenzoate. 4-Hydroxybenzoate <=> Phenol + CO2 (R01238, EC 4.1.1.61). Catalysed by vanillate/4-hydroxybenzoate decarboxylase subunit C: SHJGH_1251; flavin prenyltransferase: SHJGH_1252, SHJGH_5432; vanillate/4-hydroxybenzoate decarboxylase subunit D: SHJGH_1250.
Adipate semialdehyde => Adipate. Adipate semialdehyde + NADP+ + H2O <=> Adipate + NADPH + H+ (R05099, EC 1.2.1.4). Catalysed by NADP-dependent aldehyde dehydrogenase: SHJGH_3098.
2,4-Dichlorophenol => 3,5-Dichlorocatechol. 2,4-Dichlorophenol + Oxygen + NADPH + H+ <=> 3,5-Dichlorocatechol + NADP+ + H2O (R03997, EC 1.14.13.20). Catalysed by 2,4-dichlorophenol 6-monooxygenase: SHJGH_8299.
2-Chloromaleylacetate => 2-Maleylacetate. 2-Chloromaleylacetate + NADH <=> 2-Maleylacetate + NAD+ + Cl- (R05355, EC 1.3.1.32). Catalysed by maleylacetate reductase: SHJGH_8298.
4-Chlorophenol => 4-Chlorocatechol. 4-Chlorophenol + Oxygen + NADPH + H+ <=> 4-Chlorocatechol + NADP+ + H2O (R05441, EC 1.14.13.20). Catalysed by 2,4-dichlorophenol 6-monooxygenase: SHJGH_8299.
3-(3-Hydroxyphenyl)propanoic acid => 3-(2,3-Dihydroxyphenyl)propanoate. 3-(3-Hydroxyphenyl)propanoic acid + Oxygen + NADH + H+ <=> 3-(2,3-Dihydroxyphenyl)propanoate + H2O + NAD+ (R06786, EC 1.14.13.127). Catalysed by 3-(3-hydroxy-phenyl)propionate hydroxylase: SHJGH_1074.
Phenylpropanoate => cis-3-(Carboxy-ethyl)-3,5-cyclo-hexadiene-1,2-diol. Phenylpropanoate + Oxygen + NADH + H+ <=> cis-3-(Carboxy-ethyl)-3,5-cyclo-hexadiene-1,2-diol + NAD+ (R06782, EC 1.14.12.19). Catalysed by 3-phenylpropionate/trans-cinnamate dioxygenase ferredoxin reductase component: SHJGH_1552, SHJGH_1587, SHJGH_3354, SHJGH_3710, SHJGH_8571; 3-phenylpropionate/trans-cinnamate dioxygenase ferredoxin component: SHJGH_2589, SHJGH_3136.
1-Hydroxymethylnaphthalene => 1-Naphthaldehyde. 1-Hydroxymethylnaphthalene + NAD+ <=> 1-Naphthaldehyde + NADH + H+ (R06917, EC 1.1.1.1). Catalysed by S-(hydroxymethyl)glutathione dehydrogenase / alcohol dehydrogenase: SHJGH_2918; acetaldehyde dehydrogenase / alcohol dehydrogenase: SHJGH_1319; alcohol dehydrogenase, propanol-preferring: SHJGH_0298, SHJGH_0604, SHJGH_1331, SHJGH_3998.
(2-Naphthyl)methanol => 2-Naphthaldehyde. (2-Naphthyl)methanol + NAD+ <=> 2-Naphthaldehyde + NADH + H+ (R06927, EC 1.1.1.1). Catalysed by S-(hydroxymethyl)glutathione dehydrogenase / alcohol dehydrogenase: SHJGH_2918; acetaldehyde dehydrogenase / alcohol dehydrogenase: SHJGH_1319; alcohol dehydrogenase, propanol-preferring: SHJGH_0298, SHJGH_0604, SHJGH_1331, SHJGH_3998.
2-Bromomaleylacetate => 2-Maleylacetate. 2-Bromomaleylacetate + NADH + H+ <=> 2-Maleylacetate + NAD+ + Bromide (R07781, EC 1.3.1.32). Catalysed by maleylacetate reductase: SHJGH_8298.
